bin37.fa_assembly.RAST.mdl (vicru93/Community-scale-metabolic-modelling-in-AD): Cysteine and methionine metabolism
Organism: an organism or community that the file does not name
13 reactions and 14 genes.
The model file names no subsystems; reactions are grouped by the subsystem or pathway that their identifiers have in BiGG, VMH, KEGG or MetaCyc, so a group may be only a fragment of its pathway.

reaction | equation | compartment | EC | gene rule | PMID
rxn05957_c0: O4-succinyl-L-homoserine:hydrogen sulfide S-(3-amino-3-carboxypropyl)transferase | H2S + O-Succinyl-L-homoserine => Succinate + Homocysteine | cytosol | 2.5.1.-, 2.5.1.48 | bin37.fa_assembly.RAST.CDS.1767 and bin37.fa_assembly.RAST.CDS.1809 | -
rxn00693_c0: 5-Methyltetrahydrofolate:L-homocysteine S-methyltransferase | Homocysteine + 5-Methyltetrahydrofolate <=> L-Methionine + Tetrahydrofolate | cytosol | 2.1.1.13 | bin37.fa_assembly.RAST.CDS.1900_mRNA and bin37.fa_assembly.RAST.CDS.1900 | -
rxn00126_c0: ATP:L-methionine S-adenosyltransferase | H2O + ATP + L-Methionine => Phosphate + PPi + S-Adenosyl-L-methionine + H+ | cytosol | 2.5.1.6 | bin37.fa_assembly.RAST.CDS.1193 and bin37.fa_assembly.RAST.CDS.1193_mRNA | -
rxn00127_c0: S-adenosyl-L-methionine carboxy-lyase [(5-deoxy-5-adenosyl)(3-aminopropyl)methylsulfonium-forming] | S-Adenosyl-L-methionine + H+ => CO2 + S-Adenosylmethioninamine | cytosol | 4.1.1.50 | - | -
rxn01406_c0: S-Adenosylmethioninamine:putrescine 3-aminopropyltransferase | S-Adenosylmethioninamine + Putrescine => H+ + 5-Methylthioadenosine + Spermidine | cytosol | 2.5.1.16 | - | -
rxn00128_c0: S-adenosyl-L-methionine methylthioadenosine-lyase (1-aminocyclopropane-1-carboxylate-forming) | H+ + 5-Methylthioadenosine + 1-Aminocyclopropane-1-carboxylate => S-Adenosyl-L-methionine | cytosol | 4.4.1.14 | - | -
rxn06077_c0: L-methionine:oxidized-thioredoxin S-oxidoreductase | H2O + L-Methionine + trdox <=> L-Methionine S-oxide + trdrd | cytosol | 1.8.4.13, 1.8.4.14 | (bin37.fa_assembly.RAST.CDS.1746 and bin37.fa_assembly.RAST.CDS.1746_mRNA) or (bin37.fa_assembly.RAST.CDS.46_mRNA and bin37.fa_assembly.RAST.CDS.46) | -
rxn06078_c0: O-acetyl-L-homoserine acetate-lyase (L-homocysteine forming) | H2S2O3 + O-Acetyl-L-homoserine + trdrd => Acetate + H+ + Sulfite + Homocysteine + trdox | cytosol | - | bin37.fa_assembly.RAST.CDS.1767 and bin37.fa_assembly.RAST.CDS.1809 | -
rxn01303_c0: Acetyl-CoA:L-homoserine O-acetyltransferase | Acetyl-CoA + L-Homoserine => CoA + O-Acetyl-L-homoserine | cytosol | 2.3.1.31 | bin37.fa_assembly.RAST.CDS.1766 and bin37.fa_assembly.RAST.CDS.1766_mRNA | -
rxn00952_c0: O-acetyl-L-homoserine:hydrogen sulfide S-(3-amino-3-carboxypropyl)transferase | H2S + O-Acetyl-L-homoserine => Acetate + Homocysteine | cytosol | 4.2.99.10, 2.5.1.49 | bin37.fa_assembly.RAST.CDS.1767 and bin37.fa_assembly.RAST.CDS.1809 | -
rxn00141_c0: S-Adenosyl-L-homocysteine hydrolase | H2O + S-Adenosyl-homocysteine => Homocysteine + Adenosine | cytosol | 3.3.1.1 | bin37.fa_assembly.RAST.CDS.1680 and bin37.fa_assembly.RAST.CDS.1680_mRNA | -
rxn05035_c0: O-phospho-L-serine:hydrogen-sulfide 2-amino-2-carboxyethyltransferase | H+ + H2S + phosphoserine => Phosphate + L-Cysteine | cytosol | 2.5.1.65 | - | -
rxn15395_c0: O-Succinyl-L-homoserine succinate-lyase (adding cysteine) | L-Cysteine + O-Succinyl-L-homoserine => Succinate + H+ + (2R)-2-azaniumyl-4-{[(2R)-2-azaniumyl-2-carboxylatoethyl]sulfanyl}butanoate | cytosol | 4.2.99.9, 2.5.1.48 | bin37.fa_assembly.RAST.CDS.1767 and bin37.fa_assembly.RAST.CDS.1809 | -

Genes: bin37.fa_assembly.RAST.CDS.1767, bin37.fa_assembly.RAST.CDS.1809, bin37.fa_assembly.RAST.CDS.1193, bin37.fa_assembly.RAST.CDS.1193_mRNA, bin37.fa_assembly.RAST.CDS.1746, bin37.fa_assembly.RAST.CDS.1746_mRNA, bin37.fa_assembly.RAST.CDS.46_mRNA, bin37.fa_assembly.RAST.CDS.46, bin37.fa_assembly.RAST.CDS.1766, bin37.fa_assembly.RAST.CDS.1766_mRNA, bin37.fa_assembly.RAST.CDS.1900_mRNA, bin37.fa_assembly.RAST.CDS.1900, bin37.fa_assembly.RAST.CDS.1680, bin37.fa_assembly.RAST.CDS.1680_mRNA